Atrazine degradation in Ralstonia solanacearum (strain Po82)
Subsystem of Path2Models BMID000000142090, a genome-scale metabolic model of Ralstonia solanacearum (strain Po82). It holds 3 reactions and 4 genes.
The model assigns no subsystems; reactions are grouped by the KEGG pathway of their KEGG reaction, so a group may be only a fragment of its pathway. Arrows are two-way because the pipeline did not curate directions.

- 2 H(+) + urea + H2O <-> CO(2) + 2 NH4(+) in the intracellular. Urea amidohydrolase (EC 3.5.1.5), encoded by RSPO_c01400 or RSPO_c01402 or RSPO_c01403.
- H2O + 4-amino-6-chloro-1,3,5-triazin-2-ol <-> 2 H(+) + ammelide + Cl(-) in the intracellular. 4-(ethylamino)-2-hydroxy-6-(isopropylamino)-1,3,5-triazine ethylaminohydrolase (EC 3.5.99.3), encoded by RSPO_c01317.
- H(+) + 4-ethylamino-6-isopropylamino-1,3,5-triazin-2-ol + H2O <-> N-isopropylammelide + ethylamine in the intracellular. 4-(Ethylamino)-2-hydroxy-6-(isopropylamino)-1,3,5-triazine ethylaminohydrolase (EC 3.5.99.3), encoded by RSPO_c01317.

Genes: RSPO_c01400, RSPO_c01402, RSPO_c01403, RSPO_c01317